One subsystem of 1496.3077.PATRIC.KEGGprot.bhi (csbl/cdifficile_diet_interactions), a genome-scale metabolic model of an organism or community that the file does not name: 4 reactions and 4 genes.
The model file names no subsystems; reactions are grouped by the subsystem or pathway that their identifiers have in BiGG, VMH, KEGG or MetaCyc, so a group may be only a fragment of its pathway.
Gene identifiers with a prefix, such as cdf:CD630_26780, appear to be sequence matches in KEGG and can belong to other species.

reaction | equation | compartment | EC | gene rule | PMID
Butanoyl-CoA:acetoacetate CoA-transferase | Acetoacetate + Butyryl-CoA <=> Butyrate + Acetoacetyl-CoA | cytosol | 2.8.3.9 | cdf:CD630_26780 or cdc:CD196_2518 | -
2,5-Diaminohexanoate:NAD+ oxidoreductase (deaminating) | 2,5-Diaminohexanoate + H2O + NAD <=> 2-Amino-5-oxohexanoate + NADH + NH3 + H+ | cytosol | 1.4.1.12 | cdf:CD630_04420 | -
2,5-Diaminohexanoate:NADP+ oxidoreductase (deaminating) | H2O + NADP + 2,5-Diaminohexanoate <=> NADPH + NH3 + H+ + 2-Amino-5-oxohexanoate | cytosol | 1.4.1.12 | cdf:CD630_04420 | -
L-Lysine 2,3-aminomutase | L-Lysine <=> L-beta-Lysine | cytosol | 5.4.3.2 | tli:Tlie_1391 | -

Subsystem: Lysine degradation